Drug metabolism - cytochrome P450 in Cutibacterium acnes SK137
Subsystem of 553199.9 (emmamglass/Bacterial_Pathogens_GENRE_Database), a genome-scale metabolic model of Cutibacterium acnes SK137. It holds 6 reactions and 6 genes.
The model file names no subsystems; reactions are grouped by the subsystem or pathway that their identifiers have in BiGG, VMH, KEGG or MetaCyc, so a group may be only a fragment of its pathway.
Identifiers like wei:EQG49_11970 are KEGG genes, often of other species, which seem to stand in for this genome's matching genes.

1. 2-phenyl-1,3-propanediol monocarbamate:NAD+ oxidoreductase (rxn11834_c), EC 1.1.1.1
   2-Phenyl-1,3-propanediol monocarbamate + NAD ⇌ 3-Carbamoyl-2-phenylpropionaldehyde + NADH + H+  (cytosol)
   Genes: wei:EQG49_11970 or reh:H16_B1699 or lbi:LEPBI_I3293 or msg:MSMEI_6651 or pac:PPA0539

2. 4-hydroxy-5-phenyltetrahydro-1,3-oxazin-2-one:NAD+ oxidoreductase (rxn11838_c), EC 1.1.1.1
   4-Hydroxy-5-phenyltetrahydro-1,3-oxazin-2-one + NAD → 5-Phenyl-1,3-oxazinane-2,4-dione + NADH + H+  (cytosol)
   Genes: wei:EQG49_11970 or reh:H16_B1699 or lbi:LEPBI_I3293 or msg:MSMEI_6651 or pac:PPA0539

3. alcophosphamide:NAD+ oxidoreductase (rxn11809_c), EC 1.1.1.1
   Aldophosphamide + NADH + H+ ⇌ Alcophosphamide + NAD  (cytosol)
   Genes: wei:EQG49_11970 or reh:H16_B1699 or lbi:LEPBI_I3293 or msg:MSMEI_6651 or pac:PPA0539

4. Demethylcitalopram:Oxygen Oxidoreductase(Deaminating)(Flavin-Containing) (rxn12039_c), EC 1.4.3.4
   Demethylcitalopram + H2O + O2 → Methanamine + Citalopram aldehyde + H2O2  (cytosol)
   Genes: pak:HMPREF0675_3297

5. Citalopram:oxygen oxidoreductase(deaminating)(flavin-containing) (rxn12038_c), EC 1.4.3.4
   Citalopram + H2O + O2 ⇌ (CH3)2NH + H2O2 + Citalopram aldehyde  (cytosol)
   Genes: pak:HMPREF0675_3297

6. Didemethylcitalopram:Oxygen Oxidoreductase(Deaminating)(Flavin-Containing) (rxn11875_c), EC 1.4.3.4
   Didemethylcitalopram + H2O + O2 → NH3 + H2O2 + Citalopram aldehyde  (cytosol)
   Genes: pak:HMPREF0675_3297

Genes: wei:EQG49_11970, reh:H16_B1699, lbi:LEPBI_I3293, msg:MSMEI_6651, pac:PPA0539, pak:HMPREF0675_3297